Cardiolipin Biosynthesis CL(i-16:0/i-16:0/22:0/24:0) (PW467062)

Organism: Homo sapiens
Category: Metabolic

Description:
Cardiolipin (CL) is an important component of the inner mitochondrial membrane where it constitutes about 20% of the total lipid composition. It is essential for the optimal function of numerous enzymes that are involved in mitochondrial energy metabolism (Wikipedia). Cardiolipin biosynthesis occurs mainly in the mitochondria, but there also exists an alternative synthesis route for CDP-diacylglycerol that takes place in the endoplasmic reticulum. This second route may supplement this pathway. All membrane-localized enzymes are coloured dark green in the image. First, dihydroxyacetone phosphate (or glycerone phosphate) from glycolysis is used by the cytosolic enzyme glycerol-3-phosphate dehydrogenase [NAD(+)] to synthesize sn-glycerol 3-phosphate. Second, the mitochondrial outer membrane enzyme glycerol-3-phosphate acyltransferase esterifies an acyl-group to the sn-1 position of sn-glycerol 3-phosphate to form 1-acyl-sn-glycerol 3-phosphate (lysophosphatidic acid or LPA). Third, the enzyme 1-acyl-sn-glycerol-3-phosphate acyltransferase converts LPA into phosphatidic acid (PA or 1,2-diacyl-sn-glycerol 3-phosphate) by esterifying an acyl-group to the sn-2 position of the glycerol backbone. PA is then transferred to the inner mitochondrial membrane to continue cardiolipin synthesis. Fourth, magnesium-dependent phosphatidate cytidylyltransferase catalyzes the conversion of PA into CDP-diacylglycerol. Fifth, CDP-diacylglycerol--glycerol-3-phosphate 3-phosphatidyltransferase synthesizes phosphatidylglycerophosphate (PGP). Sixth, phosphatidylglycerophosphatase and protein-tyrosine phosphatase dephosphorylates PGP to form phosphatidylglycerol (PG). Last, cardiolipin synthase catalyzes the synthesis of cardiolipin by transferring a phosphatidyl group from a second CDP-diacylglycerol to PG. It requires a divalent metal cation cofactor.

Reactions among these elements:
1. Dihydroxyacetone phosphate + NADH => Glycerol 3-phosphate + NAD; enzyme: Glycerol-3-phosphate dehydrogenase [NAD(+)], cytoplasmic (GPD1)

Proteins:
Glycerol-3-phosphate dehydrogenase [NAD(+)], cytoplasmic (GPD1, P21695); 1-Acyl-sn-glycerol-3-phosphate acyltransferase epsilon (AGPAT5, Q9NUQ2); Phosphatidate cytidylyltransferase 2 (CDS2, O95674); CDP-diacylglycerol--glycerol-3-phosphate 3-phosphatidyltransferase, mitochondrial (PGS1, Q32NB8); Phosphatidylglycerophosphatase and protein-tyrosine phosphatase 1 (PTPMT1, Q8WUK0); Cardiolipin synthase (CRLS1, Q9UJA2); Glycerol-3-phosphate acyltransferase

Genes in the diagram:
GPAM

Metabolites:
CDP-DG(22:0/24:0); CDP-DG(i-16:0/i-16:0); Coenzyme A; Cytidine monophosphate; Cytidine triphosphate; Dihydroxyacetone phosphate; Glycerol 3-phosphate; Hydrogen Ion; Isohexadecanoyl-CoA; NAD; NADH; PG(16:0/16:0); Phosphate; Pyrophosphate; Water

References:
PMID 16678169, PMID 21173190, PMID 22409430, PMID 16460752